# Carotenoid biosynthesis - Mycolicibacterium smegmatis INHR1
KEGG pathway msn00906
Organism: Mycolicibacterium smegmatis INHR1 (Prokaryotes > Bacteria > Actinomycetota > Mycolicibacterium)
Derived from the reference map by orthology, which does not show that the pathway is active here.
Class: Metabolism > Metabolism of terpenoids and polyketides

[Lycopene biosynthesis, geranylgeranyl-PP => lycopene (module M00097, complete in this genome)]
(1) Geranylgeranyl diphosphate => Prephytoene diphosphate. 2 Geranylgeranyl diphosphate <=> Diphosphate + Prephytoene diphosphate (R02065, EC 2.5.1.32). Catalysed by 15-cis-phytoene synthase: LI99_11665.
(2) Prephytoene diphosphate => 15-cis-Phytoene. Prephytoene diphosphate <=> Diphosphate + 15-cis-Phytoene (R04218, EC 2.5.1.32). Catalysed by 15-cis-phytoene synthase: LI99_11665.
(3) 15-cis-Phytoene => 15,9'-dicis-Phytofluene. Reaction R09653. No gene is listed for this step.
(4) 15,9'-dicis-Phytofluene => 9,15,9'-tricis-zeta-Carotene. Reaction R09654. No gene is listed for this step.
(5) 9,15,9'-tricis-zeta-Carotene => 9,9'-dicis-zeta-Carotene. Reaction R09655. No gene is listed for this step.
(6) 9,9'-dicis-zeta-Carotene => 7,9,9'-tricis-Neurosporene. Reaction R09656. No gene is listed for this step.
(7) 7,9,9'-tricis-Neurosporene => 7,9,7',9'-tetracis-Lycopene. Reaction R09658. No gene is listed for this step.
(8) 7,9,7',9'-tetracis-Lycopene => Lycopene. Reaction R07512. No gene is listed for this step.
(9) From the product of step 2: 15-cis-Phytoene => all-trans-Phytofluene. 15-cis-Phytoene + Acceptor <=> all-trans-Phytofluene + Reduced acceptor (R09692, EC 1.3.99.28, 1.3.99.29, 1.3.99.31). Catalysed by phytoene desaturase: LI99_11670.
(10) all-trans-Phytofluene => all-trans-zeta-Carotene. all-trans-Phytofluene + Acceptor <=> all-trans-zeta-Carotene + Reduced acceptor (R04787, EC 1.3.99.28, 1.3.99.29, 1.3.99.31). Catalysed by phytoene desaturase: LI99_11670.
(11) all-trans-zeta-Carotene => all-trans-Neurosporene. all-trans-zeta-Carotene + Reduced acceptor + Oxygen <=> all-trans-Neurosporene + 2 H2O + Acceptor (R04798, EC 1.3.99.26, 1.3.99.28, 1.3.99.31). Catalysed by phytoene desaturase: LI99_11670.
(12) all-trans-Neurosporene => Lycopene. all-trans-Neurosporene + Reduced acceptor + Oxygen <=> Lycopene + Acceptor + 2 H2O (R04800, EC 1.3.99.26, 1.3.99.31). Catalysed by phytoene desaturase: LI99_11670.

[Further reactions]
Prephytoene diphosphate => 15-cis-Phytoene. Prephytoene diphosphate <=> all-trans-Phytoene + Diphosphate (R07270, EC 2.5.1.32). Catalysed by 15-cis-phytoene synthase: LI99_11665.
gamma-Carotene => Chlorobactene. gamma-Carotene + 2 Acceptor <=> Chlorobactene + 2 Reduced acceptor (R07541, EC 1.3.99.39). Catalysed by carotenoid phi-ring synthase / carotenoid chi-ring synthase: LI99_11650.
beta-Carotene => beta-Isorenieratene. beta-Carotene + 2 Acceptor <=> beta-Isorenieratene + 2 Reduced acceptor (R07857, EC 1.3.99.39). Catalysed by carotenoid phi-ring synthase / carotenoid chi-ring synthase: LI99_11650.
beta-Isorenieratene => Isorenieratene. beta-Isorenieratene + 2 Acceptor <=> Isorenieratene + 2 Reduced acceptor (R07858, EC 1.3.99.39). Catalysed by carotenoid phi-ring synthase / carotenoid chi-ring synthase: LI99_11650.

[Modules complete in this genome]
Lycopene biosynthesis, geranylgeranyl-PP => lycopene (M00097)
